Nucleotide metabolism - Citrobacter sedlakii
KEGG pathway csed01232
Organism: Citrobacter sedlakii (Prokaryotes > Bacteria > Enterobacteria > Citrobacter)
Derived from the reference map by orthology, which does not show that the pathway is active here.
Class: Pathway map

Deoxyribonucleotide biosynthesis, ADP/GDP/CDP/UDP => dATP/dGTP/dCTP/dUTP (module M00053, complete in this genome):
1) ADP => dADP. dADP + Thioredoxin disulfide + H2O <=> Thioredoxin + ADP (R02017, EC 1.17.4.1). Catalysed by ribonucleoside-diphosphate reductase alpha chain: nrdE (JY391_05135), nrdA (JY391_07620); ribonucleoside-diphosphate reductase beta chain: nrdF (JY391_05130), nrdB (JY391_07615).
2) dADP <=> dATP. ATP + dADP <=> ADP + dATP (R01137, EC 2.7.4.6). Catalysed by nucleoside-diphosphate kinase: ndk (JY391_06445).
3) New starting compound: GDP => dGDP. dGDP + Thioredoxin disulfide + H2O <=> GDP + Thioredoxin (R02019, EC 1.17.4.1). Catalysed by ribonucleoside-diphosphate reductase alpha chain: nrdE, nrdA; ribonucleoside-diphosphate reductase beta chain: nrdF, nrdB.
4) dGDP <=> dGTP. ATP + dGDP <=> ADP + dGTP (R01857, EC 2.7.4.6). Catalysed by nucleoside-diphosphate kinase: ndk.
5) New starting compound: CDP => dCDP. dCDP + Thioredoxin disulfide + H2O <=> Thioredoxin + CDP (R02024, EC 1.17.4.1). Catalysed by ribonucleoside-diphosphate reductase alpha chain: nrdE, nrdA; ribonucleoside-diphosphate reductase beta chain: nrdF, nrdB.
6) dCDP <=> dCTP. ATP + dCDP <=> ADP + dCTP (R02326, EC 2.7.4.6). Catalysed by nucleoside-diphosphate kinase: ndk.
7) New starting compound: UDP <=> dUDP. dUDP + Thioredoxin disulfide + H2O <=> Thioredoxin + UDP (R02018, EC 1.17.4.1). Catalysed by ribonucleoside-diphosphate reductase alpha chain: nrdE, nrdA; ribonucleoside-diphosphate reductase beta chain: nrdF, nrdB.
8) dUDP <=> dUTP. ATP + dUDP <=> ADP + dUTP (R02331, EC 2.7.4.6). Catalysed by nucleoside-diphosphate kinase: ndk.

Pyrimidine deoxyribonucleotide biosynthesis, UDP => dTTP (module M00938, complete in this genome):
1) UDP <=> dUDP. Reaction R02018 (nrdE, nrdA, nrdF, nrdB), as in step 7 of module M00053.
2) dUDP <=> dUTP. Reaction R02331 (ndk), as in step 8 of module M00053.
3) dUTP => dUMP. dUTP + H2O <=> dUMP + Diphosphate (R02100, EC 3.6.1.23). Catalysed by dUTP diphosphatase: dut (JY391_00510).
4) dUMP => dTMP. dUMP + 5,10-Methylenetetrahydrofolate <=> Dihydrofolate + dTMP (R02101, EC 2.1.1.45). Catalysed by thymidylate synthase: thyA (JY391_04355).
5) dTMP => dTDP. ATP + dTMP <=> ADP + dTDP (R02094, EC 2.7.4.9). Catalysed by dTMP kinase: JY391_09830.
6) dTDP <=> dTTP. ATP + dTDP <=> ADP + dTTP (R02093, EC 2.7.4.6). Catalysed by nucleoside-diphosphate kinase: ndk.

Guanine ribonucleotide biosynthesis, IMP => GDP,GTP (module M00050, complete in this genome):
1) IMP => Xanthosine 5'-phosphate. IMP + NAD+ + H2O <=> Xanthosine 5'-phosphate + NADH + H+ (R01130, EC 1.1.1.205). Catalysed by IMP dehydrogenase: guaB (JY391_06505).
2) Xanthosine 5'-phosphate => GMP. ATP + Xanthosine 5'-phosphate + Ammonia <=> AMP + Diphosphate + GMP (R01230, EC 6.3.5.2). Catalysed by GMP synthase (glutamine-hydrolysing): guaA (JY391_06510), JY391_06895. Alternatively: ATP + Xanthosine 5'-phosphate + L-Glutamine + H2O <=> AMP + Diphosphate + GMP + L-Glutamate (R01231, EC 6.3.5.2). Catalysed by GMP synthase (glutamine-hydrolysing): guaA, JY391_06895.
3) GMP <=> GDP. ATP + GMP <=> ADP + GDP (R00332, EC 2.7.4.8). Catalysed by guanylate kinase: gmk (JY391_00475).
4) GDP <=> GTP. ATP + GDP <=> ADP + GTP (R00330, EC 2.7.4.6). Catalysed by nucleoside-diphosphate kinase: ndk.

Pyrimidine ribonucleotide biosynthesis, UMP => UDP/UTP,CDP/CTP (module M00052, complete in this genome):
1) UMP <=> UDP. ATP + UMP <=> ADP + UDP (R00158, EC 2.7.4.22). Catalysed by uridylate kinase: pyrH (JY391_17480).
2) UDP <=> UTP. ATP + UDP <=> ADP + UTP (R00156, EC 2.7.4.6). Catalysed by nucleoside-diphosphate kinase: ndk.
3) UTP => CTP. ATP + UTP + Ammonia <=> ADP + Orthophosphate + CTP (R00571, EC 6.3.4.2). Catalysed by CTP synthase: pyrG (JY391_04595). Alternatively: ATP + UTP + L-Glutamine + H2O <=> ADP + Orthophosphate + CTP + L-Glutamate (R00573, EC 6.3.4.2). Catalysed by CTP synthase: pyrG.
4) CTP <=> CDP. ATP + CDP <=> ADP + CTP (R00570, EC 2.7.4.6). Catalysed by nucleoside-diphosphate kinase: ndk.

Adenine ribonucleotide degradation, AMP => Urate (module M00958, complete in this genome):
1) AMP => IMP. Reaction R00181. No gene is listed for this step.
2) IMP => Inosine. IMP + H2O <=> Inosine + Orthophosphate (R01126, EC 3.1.3.5, 3.1.3.-). Catalysed by 5'-nucleotidase: nagD (JY391_15030); 5'/3'-nucleotidase: surE (JY391_04695); 5'-nucleotidase / UDP-sugar diphosphatase: JY391_16230; GMP/IMP 5'-nucleotidase: yrfG (JY391_01900).
3) From the substrate of step 1: AMP => Adenosine. AMP + H2O <=> Adenosine + Orthophosphate (R00183, EC 3.1.3.5). Catalysed by 5'-nucleotidase: nagD; 5'/3'-nucleotidase: surE; 5'-nucleotidase / UDP-sugar diphosphatase: JY391_16230.
4) Adenosine => Inosine. Adenosine + H2O <=> Inosine + Ammonia (R01560, EC 3.5.4.4). Catalysed by adenosine deaminase: add (JY391_11680); purine-nucleoside/S-methyl-5'-thioadenosine phosphorylase / adenosine deaminase: pgeF (JY391_05675).
5) Inosine <=> Hypoxanthine. Inosine + Orthophosphate <=> Hypoxanthine + alpha-D-Ribose 1-phosphate (R01863, EC 2.4.2.1). Catalysed by purine-nucleoside phosphorylase: xapA (JY391_06965); purine-nucleoside phosphorylase: deoD (JY391_03710); purine-nucleoside/S-methyl-5'-thioadenosine phosphorylase / adenosine deaminase: pgeF; purine/pyrimidine-nucleoside phosphorylase: ppnP (JY391_16740).
6) Hypoxanthine => Xanthine. Hypoxanthine + NAD+ + H2O <=> Xanthine + NADH + H+ (R01768, EC 1.17.1.4). Catalysed by xanthine dehydrogenase YagR molybdenum-binding subunit: JY391_17105; xanthine dehydrogenase YagS FAD-binding subunit: JY391_17100; xanthine dehydrogenase YagT iron-sulfur-binding subunit: paoA (JY391_17095).
7) Xanthine => Urate. Xanthine + NAD+ + H2O <=> Urate + NADH + H+ (R02103, EC 1.17.1.4). Catalysed by xanthine dehydrogenase YagR molybdenum-binding subunit: JY391_17105; xanthine dehydrogenase YagS FAD-binding subunit: JY391_17100; xanthine dehydrogenase YagT iron-sulfur-binding subunit: paoA.

Adenine ribonucleotide biosynthesis, IMP => ADP,ATP (module M00049, complete in this genome):
1) IMP => N6-(1,2-Dicarboxyethyl)-AMP. GTP + IMP + L-Aspartate <=> GDP + Orthophosphate + N6-(1,2-Dicarboxyethyl)-AMP (R01135, EC 6.3.4.4). Catalysed by adenylosuccinate synthase: purA (JY391_19900).
2) N6-(1,2-Dicarboxyethyl)-AMP => AMP. N6-(1,2-Dicarboxyethyl)-AMP <=> Fumarate + AMP (R01083, EC 4.3.2.2). Catalysed by adenylosuccinate lyase: purB (JY391_12710).
3) AMP <=> ADP. ATP + AMP <=> 2 ADP (R00127, EC 2.7.4.3). Catalysed by adenylate kinase: adk (JY391_16260).
4) ADP <=> ATP. ATP + NDP <=> ADP + Nucleoside triphosphate (R00331, EC 2.7.4.6). Catalysed by nucleoside-diphosphate kinase: ndk.

Guanine ribonucleotide degradation, GMP => Urate (module M00959, partly present):
1) GMP => Guanosine. GMP + H2O <=> Guanosine + Orthophosphate (R01227, EC 3.1.3.5, 3.1.3.-). Catalysed by 5'-nucleotidase: nagD; 5'/3'-nucleotidase: surE; 5'-nucleotidase / UDP-sugar diphosphatase: JY391_16230; GMP/IMP 5'-nucleotidase: yrfG.
2) Guanosine <=> Guanine. Guanosine + Orthophosphate <=> Guanine + alpha-D-Ribose 1-phosphate (R02147, EC 2.4.2.1). Catalysed by purine-nucleoside phosphorylase: xapA; purine-nucleoside phosphorylase: deoD; purine-nucleoside/S-methyl-5'-thioadenosine phosphorylase / adenosine deaminase: pgeF; purine/pyrimidine-nucleoside phosphorylase: ppnP.
3) Guanine => Xanthine. Reaction R01676. No gene is listed for this step.
4) Xanthine => Urate. Reaction R02103 (JY391_17105, JY391_17100, paoA), as in step 7 of module M00958.

Further reactions:
  AMP => Adenine. AMP + H2O <=> Adenine + D-Ribose 5-phosphate (R00182, EC 3.2.2.4). Catalysed by AMP nucleosidase: JY391_08935; pyrimidine/purine-5'-nucleotide nucleosidase: ppnN (JY391_04525).
  Adenine <=> AMP. AMP + Diphosphate <=> Adenine + 5-Phospho-alpha-D-ribose 1-diphosphate (R00190, EC 2.4.2.7). Catalysed by adenine phosphoribosyltransferase: apt (JY391_16285).
  Hypoxanthine => IMP. IMP + Diphosphate <=> Hypoxanthine + 5-Phospho-alpha-D-ribose 1-diphosphate (R01132, EC 2.4.2.8). Catalysed by hypoxanthine phosphoribosyltransferase: hpt (JY391_17680).
  GMP => IMP. IMP + Ammonia + NADP+ <=> GMP + NADPH + H+ (R01134, EC 1.7.1.7). Catalysed by GMP reductase: JY391_17815.
  dGTP => Deoxyguanosine. dGTP + H2O <=> Deoxyguanosine + Triphosphate (R01856, EC 3.1.5.1). Catalysed by dGTPase: dgt (JY391_17525).
  dGMP => Deoxyguanosine. dGMP + H2O <=> Deoxyguanosine + Orthophosphate (R01968, EC 3.1.3.5, 3.1.3.89). Catalysed by 5'-nucleotidase: nagD; 5'/3'-nucleotidase: surE; 5'-deoxynucleotidase: yfbR (JY391_07405); 5'-nucleotidase / UDP-sugar diphosphatase: JY391_16230.
  Deoxyguanosine <=> Guanine. Deoxyguanosine + Orthophosphate <=> Guanine + 2-Deoxy-D-ribose 1-phosphate (R01969, EC 2.4.2.1). Catalysed by purine-nucleoside phosphorylase: xapA; purine-nucleoside phosphorylase: deoD.
  Guanine => GMP. GMP + Diphosphate <=> Guanine + 5-Phospho-alpha-D-ribose 1-diphosphate (R01229, EC 2.4.2.22, 2.4.2.8). Catalysed by hypoxanthine phosphoribosyltransferase: hpt; xanthine phosphoribosyltransferase: gpt (JY391_17215).
  dGMP <=> dGDP. ATP + dGMP <=> ADP + dGDP (R02090, EC 2.7.4.8). Catalysed by guanylate kinase: gmk.
  CMP => Cytosine. CMP + H2O <=> Cytosine + D-Ribose 5-phosphate (R00510, EC 3.2.2.10). Catalysed by pyrimidine/purine-5'-nucleotide nucleosidase: ppnN.
  Cytosine => Uracil. Cytosine + H2O <=> Uracil + Ammonia (R00974, EC 3.5.4.1). Catalysed by cytosine/creatinine deaminase: JY391_02705.
  Uracil => UMP. UMP + Diphosphate <=> Uracil + 5-Phospho-alpha-D-ribose 1-diphosphate (R00966, EC 2.4.2.9). Catalysed by uracil phosphoribosyltransferase: upp (JY391_06550).
  UMP => Uridine. UMP + H2O <=> Uridine + Orthophosphate (R00963, EC 3.1.3.5, 3.1.3.-). Catalysed by 5'-nucleotidase: nagD; 5'/3'-nucleotidase: surE; pyrimidine 5'-nucleotidase: yjjG (JY391_03655); 5'-nucleotidase / UDP-sugar diphosphatase: JY391_16230.
  Uridine => UMP. ATP + Uridine <=> ADP + UMP (R00964, EC 2.7.1.48). Catalysed by uridine kinase: udk (JY391_08425).
  UMP => Uracil. UMP + H2O <=> Uracil + D-Ribose 5-phosphate (R12955, EC 3.2.2.10). Catalysed by pyrimidine/purine-5'-nucleotide nucleosidase: ppnN.
  Uridine => UMP. GTP + Uridine <=> GDP + UMP (R00968, EC 2.7.1.48). Catalysed by uridine kinase: udk.
  Uridine => Uracil. Uridine + H2O <=> Uracil + D-Ribose (R01080, EC 3.2.2.3, 3.2.2.8). Catalysed by pyrimidine-specific ribonucleoside hydrolase: rihA (JY391_15130).
  Uridine <=> Uracil. Uridine + Orthophosphate <=> Uracil + alpha-D-Ribose 1-phosphate (R01876, EC 2.4.2.2, 2.4.2.3). Catalysed by uridine phosphorylase: udp (JY391_21920); purine/pyrimidine-nucleoside phosphorylase: ppnP.
  CMP => Cytidine. CMP + H2O <=> Cytidine + Orthophosphate (R00511, EC 3.1.3.5, 3.1.3.-). Catalysed by 5'-nucleotidase: nagD; 5'/3'-nucleotidase: surE; pyrimidine 5'-nucleotidase: yjjG; 5'-nucleotidase / UDP-sugar diphosphatase: JY391_16230.
  Cytidine => CMP. ATP + Cytidine <=> ADP + CMP (R00513, EC 2.7.1.48). Catalysed by uridine kinase: udk.
  CMP <=> CDP. ATP + CMP <=> ADP + CDP (R00512, EC 2.7.4.25). Catalysed by CMP/dCMP kinase: cmk (JY391_13655).
  Cytidine => CMP. GTP + Cytidine <=> GDP + CMP (R00517, EC 2.7.1.48). Catalysed by uridine kinase: udk.
  Cytidine => Uridine. Cytidine + H2O <=> Uridine + Ammonia (R01878, EC 3.5.4.5). Catalysed by cytidine deaminase: cdd (JY391_08145).
  Cytidine => Cytosine. Cytidine + H2O <=> Cytosine + D-Ribose (R02137, EC 3.2.2.8). Catalysed by pyrimidine-specific ribonucleoside hydrolase: rihA.
  Cytidine <=> Cytosine. Cytidine + Orthophosphate <=> Cytosine + alpha-D-Ribose 1-phosphate (R02296, EC 2.4.2.2). Catalysed by purine/pyrimidine-nucleoside phosphorylase: ppnP.
  dCTP => dCMP. dCTP + H2O <=> dCMP + Diphosphate (R01668, EC 3.6.1.65). Catalysed by (d)CTP diphosphatase: JY391_12360.
  dUMP => dUDP. ATP + dUMP <=> ADP + dUDP (R02098, EC 2.7.4.9). Catalysed by dTMP kinase: JY391_09830.
  dUMP => Deoxyuridine. dUMP + H2O <=> Deoxyuridine + Orthophosphate (R02102, EC 3.1.3.5, 3.1.3.89, 3.1.3.-). Catalysed by 5'-nucleotidase: nagD; 5'/3'-nucleotidase: surE; 5'-deoxynucleotidase: yfbR; pyrimidine 5'-nucleotidase: yjjG; 5'-nucleotidase / UDP-sugar diphosphatase: JY391_16230.
  Deoxyuridine => dUMP. ATP + Deoxyuridine <=> ADP + dUMP (R02099, EC 2.7.1.21). Catalysed by thymidine kinase: tdk (JY391_10175).
  dCMP => Deoxycytidine. dCMP + H2O <=> Deoxycytidine + Orthophosphate (R01664, EC 3.1.3.5, 3.1.3.89, 3.1.3.-). Catalysed by 5'-nucleotidase: nagD; 5'/3'-nucleotidase: surE; 5'-deoxynucleotidase: yfbR; pyrimidine 5'-nucleotidase: yjjG; 5'-nucleotidase / UDP-sugar diphosphatase: JY391_16230.
  dCMP <=> dCDP. ATP + dCMP <=> ADP + dCDP (R01665, EC 2.7.4.25). Catalysed by CMP/dCMP kinase: cmk.
  Deoxycytidine => Deoxyuridine. Deoxycytidine + H2O <=> Deoxyuridine + Ammonia (R02485, EC 3.5.4.5). Catalysed by cytidine deaminase: cdd.
  dCTP => dUTP. dCTP + H2O <=> dUTP + Ammonia (R02325, EC 3.5.4.13). Catalysed by dCTP deaminase: dcd (JY391_08430).
  dTMP => Thymidine. dTMP + H2O <=> Thymidine + Orthophosphate (R01569, EC 3.1.3.5, 3.1.3.89, 3.1.3.-). Catalysed by 5'-nucleotidase: nagD; 5'/3'-nucleotidase: surE; 5'-deoxynucleotidase: yfbR; pyrimidine 5'-nucleotidase: yjjG; 5'-nucleotidase / UDP-sugar diphosphatase: JY391_16230.
  Thymidine => dTMP. ATP + Thymidine <=> ADP + dTMP (R01567, EC 2.7.1.21). Catalysed by thymidine kinase: tdk.
  dTMP => Thymine. dTMP + H2O <=> Thymine + 2-Deoxy-D-ribose 1-phosphate (R12956, EC 3.2.2.10). Catalysed by pyrimidine/purine-5'-nucleotide nucleosidase: ppnN.
  Thymidine <=> Thymine. Thymidine + Orthophosphate <=> Thymine + 2-Deoxy-D-ribose 1-phosphate (R01570, EC 2.4.2.2, 2.4.2.4). Catalysed by thymidine phosphorylase: deoA (JY391_03700); purine/pyrimidine-nucleoside phosphorylase: ppnP.
  dTTP => dTMP. dTTP + H2O <=> dTMP + Diphosphate (R11323, EC 3.6.1.9, 3.6.1.-). Catalysed by nucleoside triphosphate diphosphatase: mazG (JY391_04590); nucleoside triphosphate pyrophosphatase: maf (JY391_02570).
  Inosine <=> IMP. ATP + Inosine <=> ADP + IMP (R01131, EC 2.7.1.73). Catalysed by inosine kinase: gsk (JY391_16245).
  Adenosine <=> Adenine. Adenosine + Orthophosphate <=> Adenine + alpha-D-Ribose 1-phosphate (R01561, EC 2.4.2.1). Catalysed by purine-nucleoside phosphorylase: xapA; purine-nucleoside phosphorylase: deoD; purine-nucleoside/S-methyl-5'-thioadenosine phosphorylase / adenosine deaminase: pgeF; purine/pyrimidine-nucleoside phosphorylase: ppnP.
  Xanthine => Xanthosine 5'-phosphate. Xanthosine 5'-phosphate + Diphosphate <=> Xanthine + 5-Phospho-alpha-D-ribose 1-diphosphate (R02142, EC 2.4.2.22, 2.4.2.8). Catalysed by hypoxanthine phosphoribosyltransferase: hpt; xanthine phosphoribosyltransferase: gpt.
  Xanthosine 5'-phosphate => Xanthosine. Xanthosine 5'-phosphate + H2O <=> Xanthosine + Orthophosphate (R02719, EC 3.1.3.5). Catalysed by 5'-nucleotidase: nagD; 5'/3'-nucleotidase: surE; 5'-nucleotidase / UDP-sugar diphosphatase: JY391_16230.
  Xanthosine <=> Xanthine. Xanthosine + Orthophosphate <=> Xanthine + alpha-D-Ribose 1-phosphate (R02297, EC 2.4.2.1). Catalysed by purine-nucleoside phosphorylase: xapA; purine-nucleoside phosphorylase: deoD; purine/pyrimidine-nucleoside phosphorylase: ppnP.
  ATP => AMP. ATP + H2O <=> AMP + Diphosphate (R00087, EC 3.6.1.9). Catalysed by nucleoside triphosphate diphosphatase: mazG.
  ATP => dATP. ATP + Formate <=> dATP + CO2 + H2O (R11634, EC 1.1.98.6). Catalysed by ribonucleoside-triphosphate reductase (formate): nrdD (JY391_19530).
  GTP => GMP. GTP + H2O <=> GMP + Diphosphate (R00426, EC 3.6.1.9). Catalysed by nucleoside triphosphate diphosphatase: mazG.
  GTP => dGTP. GTP + Formate <=> dGTP + CO2 + H2O (R11633, EC 1.1.98.6). Catalysed by ribonucleoside-triphosphate reductase (formate): nrdD.
  UTP => UMP. UTP + H2O <=> UMP + Diphosphate (R00662, EC 3.6.1.9, 3.6.1.-). Catalysed by nucleoside triphosphate diphosphatase: mazG; nucleoside triphosphate pyrophosphatase: maf; UTP pyrophosphatase: JY391_03310.
  UTP => dUTP. UTP + Formate <=> dUTP + CO2 + H2O (R11635, EC 1.1.98.6). Catalysed by ribonucleoside-triphosphate reductase (formate): nrdD.
  CTP => CMP. CTP + H2O <=> CMP + Diphosphate (R00515, EC 3.6.1.65, 3.6.1.9, 3.6.1.-). Catalysed by nucleoside triphosphate diphosphatase: mazG; nucleoside triphosphate pyrophosphatase: maf; (d)CTP diphosphatase: JY391_12360.
  CTP => dCTP. CTP + Formate <=> dCTP + CO2 + H2O (R11636, EC 1.1.98.6). Catalysed by ribonucleoside-triphosphate reductase (formate): nrdD.
  Guanosine <=> GMP. ATP + Guanosine <=> ADP + GMP (R01228, EC 2.7.1.73). Catalysed by inosine kinase: gsk.
  XTP => Xanthosine 5'-phosphate. XTP + H2O <=> Xanthosine 5'-phosphate + Diphosphate (R02720, EC 3.6.1.66). Catalysed by XTP/dITP diphosphohydrolase: JY391_18615.
  dIDP <=> dITP. ATP + dIDP <=> ADP + dITP (R03530, EC 2.7.4.6). Catalysed by nucleoside-diphosphate kinase: ndk.
  dITP => 2'-Deoxyinosine 5'-phosphate. dITP + H2O <=> 2'-Deoxyinosine 5'-phosphate + Diphosphate (R03531, EC 3.6.1.66). Catalysed by XTP/dITP diphosphohydrolase: JY391_18615.
  2'-Deoxyinosine 5'-phosphate => Deoxyinosine. 2'-Deoxyinosine 5'-phosphate + H2O <=> Deoxyinosine + Orthophosphate (R12958, EC 3.1.3.5, 3.1.3.89). Catalysed by 5'-nucleotidase: nagD; 5'/3'-nucleotidase: surE; 5'-deoxynucleotidase: yfbR; 5'-nucleotidase / UDP-sugar diphosphatase: JY391_16230.
  Deoxyinosine <=> Hypoxanthine. Deoxyinosine + Orthophosphate <=> Hypoxanthine + 2-Deoxy-D-ribose 1-phosphate (R02748, EC 2.4.2.1). Catalysed by purine-nucleoside phosphorylase: xapA; purine-nucleoside phosphorylase: deoD.
  XTP => XDP. XTP + H2O <=> XDP + Orthophosphate (R12589, EC 3.6.1.73). Catalysed by inosine/xanthosine triphosphatase: yjjX (JY391_18365).
  ITP => IDP. ITP + H2O <=> IDP + Orthophosphate (R00719, EC 3.6.1.73). Catalysed by inosine/xanthosine triphosphatase: yjjX.
  IDP <=> ITP. ATP + IDP <=> ADP + ITP (R00722, EC 2.7.4.6). Catalysed by nucleoside-diphosphate kinase: ndk.
  dAMP <=> dADP. ATP + dAMP <=> ADP + dADP (R01547, EC 2.7.4.3). Catalysed by adenylate kinase: adk.
  dAMP => Deoxyadenosine. dAMP + H2O <=> Deoxyadenosine + Orthophosphate (R02088, EC 3.1.3.5, 3.1.3.89). Catalysed by 5'-nucleotidase: nagD; 5'/3'-nucleotidase: surE; 5'-deoxynucleotidase: yfbR; 5'-nucleotidase / UDP-sugar diphosphatase: JY391_16230.
  Deoxyadenosine => Deoxyinosine. Deoxyadenosine + H2O <=> Deoxyinosine + Ammonia (R02556, EC 3.5.4.4). Catalysed by adenosine deaminase: add.
  Deoxyadenosine <=> Adenine. Deoxyadenosine + Orthophosphate <=> Adenine + 2-Deoxy-D-ribose 1-phosphate (R02557, EC 2.4.2.1). Catalysed by purine-nucleoside phosphorylase: xapA; purine-nucleoside phosphorylase: deoD.

Modules complete in this genome:
  Adenine ribonucleotide biosynthesis, IMP => ADP,ATP (M00049)
  Guanine ribonucleotide biosynthesis, IMP => GDP,GTP (M00050)
  Pyrimidine ribonucleotide biosynthesis, UMP => UDP/UTP,CDP/CTP (M00052)
  Deoxyribonucleotide biosynthesis, ADP/GDP/CDP/UDP => dATP/dGTP/dCTP/dUTP (M00053)
  Pyrimidine deoxyribonucleotide biosynthesis, UDP => dTTP (M00938)
  Adenine ribonucleotide degradation, AMP => Urate (M00958)
